Escherichia_15 (cgj-tang/MAMBO_MCMC_run): Methane metabolism
Organism: Escherichia coli MS 21-1
5 reactions and 11 genes.
The model file names no subsystems; reactions are grouped by the subsystem or pathway that their identifiers have in BiGG, VMH, KEGG or MetaCyc, so a group may be only a fragment of its pathway.

1. S-(hydroxymethyl)glutathione dehydrogenase (rxn04792_c0), EC 1.-.-.-, 1.1.1.284
   NAD + S-(Hydroxymethyl)glutathione ⇌ NADH + H+ + S-Formylglutathione  (cytosol_0)
   Genes: fig|749527.3.peg.577

2. D arabino hex 3 ulose 6 phosphate isomerase (rxn03644_c0), EC 5.3.1.27
   D-arabino-6-Phospho-hex-3-ulose ⇌ D-fructose-6-phosphate  (cytosol_0)
   Genes: (fig|749527.3.peg.2691) or (fig|749527.3.peg.1999)

3. ATP:D-fructose-6-phosphate 1-phosphotransferase (rxn00545_c0), EC 2.7.1.11
   ATP + D-fructose-6-phosphate ⇌ ADP + H+ + D-fructose-1,6-bisphosphate  (cytosol_0)
   Genes: (fig|749527.3.peg.3480) or (fig|749527.3.peg.3095)

4. D-Fructose-1,6-bisphosphate 1-phosphohydrolase (rxn00549_c0), EC 3.1.3.11
   H2O + D-fructose-1,6-bisphosphate → Phosphate + D-fructose-6-phosphate  (cytosol_0)
   Genes: ((fig|749527.3.peg.3084) or (fig|749527.3.peg.942)) or (fig|749527.3.peg.861) or (fig|749527.3.peg.1568)

5. D fructose 1 6 bisphosphate D glyceraldehyde 3 phosphate lyase glycerone phosphate forming (rxn00786_c0), EC 4.1.2.13
   D-fructose-1,6-bisphosphate ⇌ Glycerone-phosphate + Glyceraldehyde3-phosphate  (cytosol_0)
   Genes: (fig|749527.3.peg.953) or (fig|749527.3.peg.1492)